Exchange and demand reactions in Escherichia coli str. K-12 substr. MG1655
Subsystem of OGalacModel (HelgeMonsson/MasterThesis), a genome-scale metabolic model of Escherichia coli str. K-12 substr. MG1655. It holds 331 reactions.

Boundary reactions, extracellular space, leaves the system: (R)-Propane-1,2-diol; (S)-Propane-1,2-diol; 1,4-alpha-D-glucan; 1,5-Diaminopentane; 2',3'-Cyclic AMP; 2',3'-Cyclic CMP; 2',3'-Cyclic GMP; 2',3'-Cyclic UMP; 2,3-diaminopropionate; Meso-2,6-Diaminoheptanedioate; 2-Dehydro-3-deoxy-D-gluconate; 2 Deoxy D glucose; 3,4-Dihydroxyphenylacetaldehyde; 3 AMP; 3 CMP; Guanosine 3 phosphate; 3-hydroxycinnamic acid; 3-Hydroxypropanoate; 3-(3-hydroxy-phenyl)propionate; 3 UMP; 4-Aminobutanoate; 4-aminobenzoyl-glutamate; 4-Hydroxyphenylacetaldehyde; 5-Dehydro-D-gluconate; 5-Methylthio-D-ribose; L-alanine-D-glutamate-meso-2,6-diaminoheptanedioate-D-alanine; L-alanine-D-glutamate-meso-2,6-diaminoheptanedioate; L-alanine-D-glutamate; L-alanine-L-glutamate; Acetate; Acetoacetate; Acetaldehyde; N-Acetyl-D-galactosamine 1-phosphate; N-Acetyl-D-galactosamine; N-Acetyl-D-glucosamine 1-phosphate; N-Acetyl-D-glucosamine; N-Acetyl-D-mannosamine; N-Acetylmuramate; N-Acetylneuraminate; O-Acetyl-L-serine; Adenine; Adenosine; Adenosylcobalamin; Silver; Agmatine; 2-Oxoglutarate; Beta-Alanine; D-Alanine; L-Alanine; D-Alanyl-D-alanine; D-Allose; Allantoin; AMP; N-Acetyl-D-glucosamine(anhydrous)N-Acetylmuramic acid; L-Arabinose; Arbutin; Aerobactin minus Fe3; Aerobactin; L-Arginine; L-Ascorbate; L-Asparagine; Arsenite; L-Aspartate; Biotin; Butyrate (n-C4:0); Butanesulfonate; Cobinamide; Cob(I)alamin; Cadmium; Cellobiose; Cys Gly; Methane; Choline; N,N'-diacetylchitobiose; Citrate; Chloramphenicol; CMP; Coprogen; Coprogen unloaded (no Fe(III)); D-Carnitine; L-Carnitine; Cesium ion; Cytosine; Cu+; Hydrogen cyanide; Cyanate; D-Cysteine; L-Cysteine; Cytidine; Deoxyadenosine; DAMP; Decanoate (n-C10:0); DCMP; Deoxycytidine; Dodecanoate (n-C12:0); DGMP; Deoxyguanosine; Dihydroxyacetone; 2,3-Dihydroxypropane-1-sulfonate; DIMP C10H12N4O7P; Deoxyinosine; Dimethyl sulfide; Dimethyl sulfoxide; Dopamine; Doxorubicin; DTMP; DUMP; Deoxyuridine; D-Xylonate; (enterobacterial common antigen)x4 core oligosaccharide lipid A; Phosphoethanolamine KDO(2)-lipid (A); Enterochelin; Ethanolamine; Ethanesulfonate; Ethanol; D-Fructose 6-phosphate; Flavin adenine dinucleotide oxidized; Formaldehyde; Fe(III)dicitrate; Ferric 2,3-dihydroxybenzoylserine; Fe(III)hydroxamate; Fe(III)hydoxamate, unloaded; Ferrichrome; Ferrichrome minus Fe(III); Fe-enterobactin; Generic ferrioxamine-Fe-III; Ferroxamine minus Fe(3); FMN; Formate; D-Fructose; Fructoselysine; D-Fructuronate; L-Fucose; Fumarate; Fusidic acid; D-Glucose 1-phosphate; Sn-Glycero-3-phosphocholine; Sn-Glycero-3-phosphoethanolamine; Glycerophosphoglycerol; Sn-Glycero-3-phospho-1-inositol; Glycerophosphoserine; D-Glucose 6-phosphate; Alpha-D-Galactose 1-phosphate; Beta D-Galactose; D-Galactarate; D-Galactonate; L-Galactonate; Galactitol; D-Galacturonate; D-Glucosamine 6-phosphate.

Boundary reactions, extracellular space, leaves the system: D-Glucosamine; Gamma-butyrobetaine; GDP; D-Glucose; D-Gluconate; D-Glucarate; D-Glucuronate 1-phosphate; D-Glucuronate; L-Glutamine; L-Glutamate; Glycine; D-Glyceraldehyde; Glycine betaine; Glycerol 2-phosphate; Glycerol 3-phosphate; (R)-Glycerate; Glycerol; Glycolate; GMP; Guanosine; Oxidized glutathione; Reduced glutathione; GTP; Guanine; Hydrogen; Hydrogen peroxide; Hydrogen sulfide; Hepta-acylated core oligosaccharide lipid A (E. coli); Hepta-acylated KDO(2)-lipid (A); Hexadecanoate (n-C16:0); Hexadecenoate (n-C16:1); Mercury charged 2; L-Histidine; L-Homoserine; Hexanoate (n-C6:0); Hypoxanthine; L-Idonate; L-Isoleucine; IMP; Indole; Myo-Inositol; Inosine; Isethionic acid; D-Lactate; L-Lactate; Lactose; L-Leucine; Lipoate; L-Lysine; L-Lyxose; D-Malate; L-Malate; Maltose; Maltohexaose; Maltopentaose; Maltotriose; Maltotetraose; D-Mannose 6-phosphate; D-Mannose; 2(alpha-D-Mannosyl)-D-glycerate; Melibiose; Methanol; Methylphosphonic acid; D-Methionine; L-Methionine; 1-O-methyl-Beta-D-glucuronate; L-methionine-R-sulfoxide; L-Methionine Sulfoxide; Minocycline; Myo-Inositol hexakisphosphate; S-Methyl-L-methionine; D-Mannitol; Methanesulfonate; (2R,4S)-2-methyl-2,3,3,4-tetrahydroxytetrahydrofuran; Nitrous oxide; Nicotinate; NMN; Nitrite; Nitrate; Nitric oxide; Novobiocin; Superoxide anion; Octadecanoate (n-C18:0); Octadecenoate (n-C18:1); Octanoate (n-C8:0); Ornithine; Orotate; Phenylacetaldehyde; Phenethylamine; L-Phenylalanine; Protoheme; (R)-Pantothenate; Propionate (n-C3:0); Propanal; Phenylpropanoate; Phosphonate; L-Proline; L-Prolinylglycine; Psicoselysine; O-Phospho-L-serine; Putrescine; Pyridoxamine; Pyridoxal; Pyridoxine; Pyruvate; Quinate; Alpha-D-Ribose 5-phosphate; Rifampin; D-Ribose; L-Rhamnose; D-Sorbitol; D-Serine; L-Serine; Shikimate; Sulfur dioxide; Sulfite; Spermidine; Sulphoquinovose; Succinate; Sucrose; Sulfoacetate; D-tartrate; L-tartrate; Taurine; Thiocyanate; Thiamin; L-Threonine; L-Threonine O-3-phosphate; Thymine; Thymidine; Trimethylamine; Trimethylamine N-oxide; Trehalose; L-Tryptophan; Thiosulfate; Tetradecanoate (n-C14:0); Tetradecenoate (n-C14:1); Tetracycline; Tyramine; L-Tyrosine; Phosphotyrosine; UDP-N-acetyl-D-glucosamine; UDP-N-acetyl-D-galactosamine; UDPglucose; UDPgalactose; UDP-D-glucuronate; UMP; Uracil; Urate; Urea.

Boundary reactions, extracellular space, leaves the system: Uridine; L-Valine; Xanthine; Xanthosine 5'-phosphate; Xanthosine; D-Xylose; L-Xylulose.

Boundary reactions, extracellular space, both ways: Calcium; Chloride; CO2; Co2+; Copper; Fe2+; Fe3+; D-Galactose; H2O; H+; Potassium; Magnesium; Manganese; Molybdate; Sodium; Ammonium; Nickel; O2; Phosphate; Selenate; Selenite; Sulfate; Tungstate; Zinc.